895_or_mb1_mdr_rdr_dp_mb2_lib_bz_fix (JorgeAEP/JorgeEspejel_MasterThesis): Aromatic Compounds Degradation, Gallic acid Metabolism
Organism: an organism or community that the file does not name
4 reactions and 3 genes.
The model file names no subsystems; reactions are grouped by the subsystem or pathway that their identifiers have in BiGG, VMH, KEGG or MetaCyc, so a group may be only a fragment of its pathway.

- Gallic acid + O2 => 2 H+ + 4-oxalomesaconate (keto form) in the cytosol. Gallic acid dioxygenase, encoded by OKGECE_02208.
- 4-oxalomesaconate (keto form) <=> 4-Carboxy-2-hydroxyhexa-2,4-dienedioate in the cytosol. 4 oxalmesaconate isomerase (EC 5.3.3.10), encoded by OKGECE_02216.
- H2O + 4-Carboxy-2-hydroxyhexa-2,4-dienedioate => 4-oxalcitromalate in the cytosol. 4 oxalmesaconate hydratase (EC 4.2.1.80), no gene assigned.
- 4-oxalcitromalate => Oxaloacetate + Pyruvate in the cytosol. 4 oxalcitromalate aldolase (EC 4.1.3.17), encoded by OKGECE_02215.

Genes: OKGECE_02208, OKGECE_02215, OKGECE_02216